487514.18 (emmamglass/ProbioticsAndWomensHealth): genome-scale metabolic model of Mycobacterium kyorinense
File 487514.18.sbml in the GitHub repository emmamglass/ProbioticsAndWomensHealth.

The model has 1521 reactions, 1673 metabolites and 1851 genes. Metabolites by compartment: cytosol 1629, extracellular 44.
The model file names no subsystems; reactions are grouped by the subsystem or pathway that their identifiers have in BiGG, VMH, KEGG or MetaCyc, so a group may be only a fragment of its pathway.

Subsystems (reactions, genes):
- Reactions with no subsystem: 118, 224
- Purine metabolism: 81, 126
- Porphyrin and chlorophyll metabolism: 49, 66
- Pyrimidine metabolism: 46, 62
- Exchange and demand reactions: 45, 0
- Fatty acid biosynthesis: 43, 97
- Transport: 38, 0
- Arginine and proline metabolism: 32, 64
- Phenylalanine metabolism: 32, 106
- Glycine, serine and threonine metabolism: 30, 45
- Cysteine and methionine metabolism: 29, 35
- Metabolism of xenobiotics by cytochrome P450: 29, 18
- Glycolysis / Gluconeogenesis: 27, 82
- Alanine, aspartate and glutamate metabolism: 23, 37
- Tyrosine metabolism: 23, 26
- Ubiquinone and other terpenoid-quinone biosynthesis: 22, 64
- Fatty acid elongation: 21, 65
- Valine, leucine and isoleucine degradation: 21, 122
- Nicotinate and nicotinamide metabolism: 20, 27
- Benzoate degradation: 20, 65
- Glycerophospholipid metabolism: 20, 21
- Pentose phosphate pathway: 19, 33
- Steroid hormone biosynthesis: 17, 14
- Terpenoid backbone biosynthesis: 17, 14
- Valine, leucine and isoleucine biosynthesis: 17, 16
- Phenylalanine, tyrosine and tryptophan biosynthesis: 17, 26
- Starch and sucrose metabolism: 16, 26
- Glyoxylate and dicarboxylate metabolism: 16, 42
- Methane metabolism: 15, 40
- Pyruvate metabolism: 15, 41
- Fructose and mannose metabolism: 15, 23
- Tryptophan metabolism: 15, 34
- One carbon pool by folate: 15, 12
- Biosynthesis of 12-, 14- and 16-membered macrolides: 15, 8
- Amino sugar and nucleotide sugar metabolism: 14, 19
- Histidine metabolism: 14, 34
- Chlorocyclohexane and chlorobenzene degradation: 13, 15
- Folate biosynthesis: 13, 17
- Pantothenate and CoA biosynthesis: 13, 23
- Citrate cycle (TCA cycle): 13, 23
- Fatty Acid Degradation: 12, 135
- Lysine biosynthesis: 12, 29
- Glutathione metabolism: 12, 14
- Riboflavin metabolism: 11, 14
- Steroid biosynthesis: 11, 2
- Drug metabolism - other enzymes: 10, 12
- Limonene and pinene degradation: 10, 70
- Streptomycin biosynthesis: 9, 16
- Sulfur metabolism: 9, 31
- Aminobenzoate degradation: 9, 19
- Thiamine metabolism: 9, 10
- Vitamin B6 metabolism: 9, 7
- Peptidoglycan biosynthesis: 8, 11
- Glycerolipid metabolism: 8, 52
- Pentose and glucuronate interconversions: 8, 23
- Galactose metabolism: 8, 20
- Chloroalkane and chloroalkene degradation: 8, 36
- beta-Alanine metabolism: 8, 92
- Drug metabolism - cytochrome P450: 8, 20
- Naphthalene degradation: 8, 15
- Geraniol degradation: 8, 45
- Polycyclic aromatic hydrocarbon degradation: 8, 7
- Carotenoid biosynthesis: 8, 7
- Fluorobenzoate degradation: 7, 6
- Propanoate metabolism: 7, 10
- Steroid degradation: 7, 28
- Xylene degradation: 7, 5
- Selenocompound metabolism: 7, 23
- Butanoate metabolism: 7, 13
- alpha-Linolenic acid metabolism: 7, 9
- Caprolactam degradation: 6, 39
- Nitrogen metabolism: 6, 20
- Biotin metabolism: 6, 12
- Taurine and hypotaurine metabolism: 6, 6
- Sesquiterpenoid and triterpenoid biosynthesis: 6, 3
- Lysine degradation: 6, 18
- Glucosinolate biosynthesis: 6, 1
- Arachidonic acid metabolism: 6, 2
- Toluene degradation: 5, 13
- Lipopolysaccharide biosynthesis: 5, 5
- Biosynthesis of unsaturated fatty acids: 5, 48
- Primary bile acid biosynthesis: 5, 5
- Monoterpenoid biosynthesis: 5, 7
- C5-Branched dibasic acid metabolism: 5, 9
- Ethylbenzene degradation: 5, 7
- Biosynthesis of type II polyketide products: 5, 4
- Styrene degradation: 4, 12
- D-Glutamine and D-glutamate metabolism: 4, 6
- Carbon fixation pathways in prokaryotes: 4, 6
- Synthesis and degradation of ketone bodies: 4, 7
- Butirosin and neomycin biosynthesis: 4, 6
- Retinol metabolism: 3, 19
- Ascorbate and aldarate metabolism: 3, 16
- fatty acid beta-oxidation II (peroxisome): 3, 47
- Sphingolipid metabolism: 3, 5
- Biosynthesis of ansamycins: 3, 8
- Carbon fixation in photosynthetic organisms: 3, 8
- Penicillin and cephalosporin biosynthesis: 3, 6
- D-Alanine metabolism: 3, 9
- Inositol phosphate metabolism: 3, 4
- Cyanoamino acid metabolism: 3, 6
- Polyketide sugar unit biosynthesis: 3, 2
- phytyl diphosphate biosynthesis: 3, 1
- Phosphonate and phosphinate metabolism: 2, 2
- molybdenum cofactor biosynthesis: 2, 8
- Puromycin biosynthesis: 2, 2
- Phenylpropanoid biosynthesis: 2, 7
- Bisphenol degradation: 2, 3
- D-Arginine and D-ornithine metabolism: 2, 13
- N-Glycan biosynthesis: 2, 6
- Nitrotoluene degradation: 2, 2
- Aminoacyl-tRNA biosynthesis: 2, 3
- Tetracycline biosynthesis: 2, 2
- capsaicin biosynthesis: 2, 0
- cyanate degradation: 1, 3
- gallate degradation II: 1, 2
- Biosynthesis of siderophore group nonribosomal peptides: 1, 2
- pyruvate fermentation to acetate and lactate I: 1, 11
- superpathway of cytosolic glycolysis (plants), pyruvate dehydrogenase and TCA cycle: 1, 8
- unsaturated, even numbered fatty acid beta-oxidation: 1, 34
- Novobiocin biosynthesis: 1, 1
- superpathway of seleno-compound metabolism: 1, 3
- Tropane, piperidine and pyridine alkaloid biosynthesis: 1, 3
- L-lysine degradation VI: 1, 1
- enterobacterial common antigen biosynthesis: 1, 1
- Clavulanic acid biosynthesis: 1, 1
- beta-alanine biosynthesis II: 1, 5
- trehalose degradation I (low osmolarity): 1, 1
- 4-hydroxyphenylacetate degradation: 1, 2
- S-methyl-5'-thioadenosine degradation III: 1, 2
- base-degraded thiamine salvage: 1, 1
- citrate lyase activation: 1, 1
- sulfide oxidation III (persulfide dioxygenase): 1, 1
- methanol oxidation to carbon dioxide: 1, 2
- Lipoic acid metabolism: 1, 1
- rebeccamycin biosynthesis: 1, 1
- acetyl-CoA fermentation to butanoate II: 1, 1
- bile acid 7alpha-dehydroxylation: 1, 1
- Biosynthesis of vancomycin group antibiotics: 1, 1
- Glycosphingolipid biosynthesis - ganglio series: 1, 1
- Ether lipid metabolism: 1, 2
- Dioxin degradation: 1, 1
- phenazine-1-carboxylate biosynthesis: 1, 1
- L-lysine biosynthesis I: 1, 0
- poly(ribitol phosphate) wall teichoic acid biosynthesis I (B. subtilis): 1, 0
- type IV lipoteichoic acid biosynthesis (S. pneumoniae): 1, 0
- mevalonate pathway II (archaea): 1, 0
- iron reduction and absorption: 1, 0
- anaerobic aromatic compound degradation (Thauera aromatica): 1, 0
- nitrogen fixation II (flavodoxin): 1, 0
- nitrite-dependent anaerobic methane oxidation: 1, 0

Biomass reaction Biomass Reaction: 0.4 Protein biosynthesis + 0.15 RNA transcription + 0.05 DNA replication + 0.05 Lipid + 0.2 Cell Wall polymer + 0.2 Cofactor Pool + 20 H2O + 20 ATP => Biomass + 20 ADP + 20 Phosphate